One subsystem of SRR22360839_bin.5 (ParkinsonLab/Chicken_microbiome), a genome-scale metabolic model of an organism or community that the file does not name: 33 reactions and 1 gene.

1. Butanoate:CoA ligase (AMP-forming), EC 6.2.1.2, 6.2.1.3
   ATP + CoA + Butyrate -> AMP + H+ + PPi + Butyryl-CoA  (cytosol)
   Genes: k141_75614_18824_17181

2. Palmitate:CoA ligase (AMP-forming), EC 6.2.1.2, 6.2.1.3
   ATP + CoA + Palmitate -> AMP + H+ + PPi + Palmitoyl-CoA  (cytosol)
   Genes: k141_75614_18824_17181

3. FACOAL140(ISO), EC 6.2.1.2, 6.2.1.3
   ATP + CoA + fa1 -> AMP + PPi + fa1coa  (cytosol)
   Genes: k141_75614_18824_17181

4. FACOAL150(anteiso), EC 6.2.1.2, 6.2.1.3
   ATP + CoA + fa4 -> AMP + PPi + fa4coa  (cytosol)
   Genes: k141_75614_18824_17181

5. FACOAL150(ISO), EC 6.2.1.2, 6.2.1.3
   ATP + CoA + fa3 -> AMP + PPi + fa3coa  (cytosol)
   Genes: k141_75614_18824_17181

6. FACOAL160(ISO), EC 6.2.1.2, 6.2.1.3
   ATP + CoA + fa6 -> AMP + PPi + fa6coa  (cytosol)
   Genes: k141_75614_18824_17181

7. FACOAL170(anteiso), EC 6.2.1.2, 6.2.1.3
   ATP + CoA + fa12 -> AMP + PPi + fa12coa  (cytosol)
   Genes: k141_75614_18824_17181

8. FACOAL170(ISO), EC 6.2.1.2, 6.2.1.3
   ATP + CoA + fa11 -> AMP + PPi + fa11coa  (cytosol)
   Genes: k141_75614_18824_17181

9. acyl-coenzyme A ligase, EC 6.2.1.2, 6.2.1.3
   ATP + CoA + Myristic acid -> AMP + H+ + PPi + Myristoyl-CoA  (cytosol)
   Genes: k141_75614_18824_17181

10. fatty-acid-CoA ligase (decanoate transport via vectoral Co-A coupling), EC 6.2.1.2, 6.2.1.3
   ATP [cytosol] + CoA [cytosol] + H+ [extracellular space] + Decanoate [extracellular space] -> AMP [cytosol] + 2 H+ [cytosol] + PPi [cytosol] + Decanoyl-CoA [cytosol]
   Genes: k141_75614_18824_17181

11. fatty-acid-CoA ligase (dodecanoate transport via vectoral Co-A coupling), EC 6.2.1.2, 6.2.1.3
   ATP [cytosol] + CoA [cytosol] + H+ [extracellular space] + ddca [extracellular space] -> AMP [cytosol] + 2 H+ [cytosol] + PPi [cytosol] + Lauroyl-CoA [cytosol]
   Genes: k141_75614_18824_17181

12. fatty-acid-CoA ligase (tetradecanoate transport via vectoral Co-A coupling), EC 6.2.1.2, 6.2.1.3
   ATP [cytosol] + CoA [cytosol] + H+ [extracellular space] + Myristic acid [extracellular space] -> AMP [cytosol] + 2 H+ [cytosol] + PPi [cytosol] + Myristoyl-CoA [cytosol]
   Genes: k141_75614_18824_17181

13. fatty-acid-CoA ligase (tetradecenoate transport via vectoral Co-A coupling), EC 6.2.1.2, 6.2.1.3
   ATP [cytosol] + CoA [cytosol] + H+ [extracellular space] + tetradecenoate [extracellular space] -> AMP [cytosol] + H+ [cytosol] + PPi [cytosol] + Tetradecenoyl-CoA [cytosol]
   Genes: k141_75614_18824_17181

14. fatty-acid-CoA ligase (hexadecanoate transport via vectoral Co-A coupling), EC 6.2.1.2, 6.2.1.3
   ATP [cytosol] + CoA [cytosol] + H+ [extracellular space] + Palmitate [extracellular space] -> AMP [cytosol] + 2 H+ [cytosol] + PPi [cytosol] + Palmitoyl-CoA [cytosol]
   Genes: k141_75614_18824_17181

15. fatty-acid-CoA ligase (hexadecenoate transport via vectoral Co-A coupling), EC 6.2.1.2, 6.2.1.3
   ATP [cytosol] + CoA [cytosol] + H+ [extracellular space] + hexadecenoate [extracellular space] -> AMP [cytosol] + H+ [cytosol] + PPi [cytosol] + Hexadecenoyl-CoA [cytosol]
   Genes: k141_75614_18824_17181

16. fatty-acid-CoA ligase (octadecanoate transport via vectoral Co-A coupling), EC 6.2.1.2, 6.2.1.3
   ATP [cytosol] + CoA [cytosol] + H+ [extracellular space] + ocdca [extracellular space] -> AMP [cytosol] + 2 H+ [cytosol] + PPi [cytosol] + strcoa [cytosol]
   Genes: k141_75614_18824_17181

17. fatty-acid-CoA ligase (octadecenoate transport via vectoral Co-A coupling), EC 6.2.1.2, 6.2.1.3
   ATP [cytosol] + CoA [cytosol] + H+ [extracellular space] + octadecenoate [extracellular space] -> AMP [cytosol] + H+ [cytosol] + PPi [cytosol] + Octadecenoyl-CoA [cytosol]
   Genes: k141_75614_18824_17181

18. fatty-acid-CoA ligase (hexanoate transport via vectoral Co-A coupling), EC 6.2.1.2, 6.2.1.3
   ATP [cytosol] + CoA [cytosol] + H+ [extracellular space] + Hexanoate [extracellular space] -> AMP [cytosol] + 2 H+ [cytosol] + PPi [cytosol] + Hexanoyl-CoA [cytosol]
   Genes: k141_75614_18824_17181

19. fatty-acid-CoA ligase (octanoate transport via vectoral Co-A coupling), EC 6.2.1.2, 6.2.1.3
   ATP [cytosol] + CoA [cytosol] + H+ [extracellular space] + octanoate [extracellular space] -> AMP [cytosol] + 2 H+ [cytosol] + PPi [cytosol] + Octanoyl-CoA [cytosol]
   Genes: k141_75614_18824_17181

20. octanoyl-CoA ligase, EC 6.2.1.2, 6.2.1.3
   ATP + CoA + octanoate -> AMP + H+ + PPi + Octanoyl-CoA  (cytosol)
   Genes: k141_75614_18824_17181

21. fatty-acid--CoA ligase (octadecynoate), EC 6.2.1.2, 6.2.1.3
   ATP + CoA + octadecynoate -> AMP + PPi + Octadecynoyl-CoA  (cytosol)
   Genes: k141_75614_18824_17181

22. acyl-coenzyme A ligase, EC 6.2.1.2, 6.2.1.3
   ATP + CoA + ocdca -> AMP + H+ + PPi + strcoa  (cytosol)
   Genes: k141_75614_18824_17181

23. acyl-coenzyme A ligase, EC 6.2.1.2, 6.2.1.3
   ATP + CoA + ddca -> AMP + H+ + PPi + Lauroyl-CoA  (cytosol)
   Genes: k141_75614_18824_17181

24. fatty-acid--CoA ligase (decanoate), peroxisomal, EC 6.2.1.2, 6.2.1.3
   ATP + CoA + Decanoate -> AMP + H+ + PPi + Decanoyl-CoA  (cytosol)
   Genes: k141_75614_18824_17181

25. fatty-acid--CoA ligase (Iso-C16:1), EC 6.2.1.2, 6.2.1.3
   ATP + CoA + Fatty acid (Iso-C16:1) <-> AMP + H+ + PPi + Iso-C16:1 CoA  (cytosol)
   Genes: k141_75614_18824_17181

26. fatty-acid--CoA ligase (anteiso-C17:1), EC 6.2.1.2, 6.2.1.3
   ATP + CoA + Fatty acid (Anteiso-C17:1) <-> AMP + H+ + PPi + Anteiso-C17:1 CoA  (cytosol)
   Genes: k141_75614_18824_17181

27. fatty-acid--CoA ligase (Iso-C17:1), EC 6.2.1.2, 6.2.1.3
   ATP + CoA + Fatty acid (Iso-C17:1) <-> AMP + H+ + PPi + Iso-C17:1 CoA  (cytosol)
   Genes: k141_75614_18824_17181

28. fatty-acid--CoA ligase (Iso-C14:0), EC 6.2.1.2, 6.2.1.3
   ATP + CoA + fa1 -> AMP + PPi + Iso-C14:0 CoA  (cytosol)
   Genes: k141_75614_18824_17181

29. fatty-acid--CoA ligase (anteiso-C15:0), EC 6.2.1.2, 6.2.1.3
   ATP + CoA + fa4 -> AMP + PPi + Anteiso-C15:0 CoA  (cytosol)
   Genes: k141_75614_18824_17181

30. fatty-acid--CoA ligase (Iso-C15:0), EC 6.2.1.2, 6.2.1.3
   ATP + CoA + fa3 -> AMP + PPi + Iso-C15:0 CoA  (cytosol)
   Genes: k141_75614_18824_17181

31. fatty-acid--CoA ligase (Iso-C16:0), EC 6.2.1.2, 6.2.1.3
   ATP + CoA + fa6 -> AMP + PPi + Iso-C16:0 CoA  (cytosol)
   Genes: k141_75614_18824_17181

32. fatty-acid--CoA ligase (Iso-C17:0), EC 6.2.1.2, 6.2.1.3
   ATP + CoA + fa11 -> AMP + PPi + Iso-C17:0 CoA  (cytosol)
   Genes: k141_75614_18824_17181

33. acyl coa transferase (c18:1(c9)), EC 6.2.1.2, 6.2.1.3
   ATP + CoA + Oleate -> AMP + H+ + PPi + cis-octadec-9-enoyl-coa  (cytosol)
   Genes: k141_75614_18824_17181

Subsystem: long-chain fatty acid activation